Amino sugar and nucleotide sugar metabolism in an organism or community that the file does not name
Subsystem of 44AHJD-like_phages_Staphylococcus_phage_SAP-2_SEED_model (sandialabs/RetSynth), a genome-scale metabolic model of an organism or community that the file does not name. It holds 6 reactions.
The model file names no subsystems; reactions are grouped by the subsystem or pathway that their identifiers have in BiGG, VMH, KEGG or MetaCyc, so a group may be only a fragment of its pathway.

1. N-Acetylneuraminate pyruvate-lyase (pyruvate-phosphorylating), EC 2.5.1.56
   H+ + Phosphate + Neu5Ac => H2O + N-Acetyl-D-mannosamine + Phosphoenolpyruvate  (cytosol_0)
   Genes: unknown gene

2. Phosphoenolpyruvate:UDP-N-acetyl-D-glucosamine, EC 2.5.1.7
   Phosphoenolpyruvate + UDP-N-acetylglucosamine => UDP-N-acetylglucosamine enolpyruvate + H+ + Phosphate  (cytosol_0)
   Genes: unknown gene

3. UDP-N-acetylmuramate:NADP+ oxidoreductase, EC 1.1.1.158
   UDP-N-acetylglucosamine enolpyruvate + H+ + NADPH => UDP-MurNAc + NADP  (cytosol_0)
   Genes: unknown gene

4. rxn01953, EC 5.1.3.14
   UDP + N-Acetyl-D-mannosamine => H2O + UDP-N-acetyl-D-mannosamine  (cytosol_0)
   Genes: unknown gene

5. UDP-N-acetyl-D-glucosamine 2-epimerase, EC 5.1.3.14
   UDP + N-Acetyl-D-mannosamine => H2O + UDP-N-acetylglucosamine  (cytosol_0)
   Genes: unknown gene

6. UDP-N-acetyl-D-glucosamine 4-epimerase, EC 5.1.3.7
   UDP-N-acetylglucosamine => UDP-N-acetyl-D-galactosamine  (cytosol_0)
   Genes: unknown gene